Cardiolipin Biosynthesis CL(20:2(11Z,14Z)/18:2(9Z,12Z)/20:5(5Z,8Z,11Z,14Z,17Z)/20:3(11Z,14Z,17Z)) (SMP0703593)

Organism: Rattus norvegicus
Category: Metabolite Pathway / Metabolic

Summary:
Cardiolipin (CL) is an important component of the inner mitochondrial membrane where it constitutes about 20% of the total lipid composition. It is essential for the optimal function of numerous enzymes that are involved in mitochondrial energy metabolism (Wikipedia). Cardiolipin biosynthesis occurs mainly in the mitochondria, but there also exists an alternative synthesis route for CDP-diacylglycerol that takes place in the endoplasmic reticulum. This second route may supplement this pathway. All membrane-localized enzymes are coloured dark green in the image. First, dihydroxyacetone phosphate (or glycerone phosphate) from glycolysis is used by the cytosolic enzyme glycerol-3-phosphate dehydrogenase [NAD(+)] to synthesize sn-glycerol 3-phosphate. Second, the mitochondrial outer membrane enzyme glycerol-3-phosphate acyltransferase esterifies an acyl-group to the sn-1 position of sn-glycerol 3-phosphate to form 1-acyl-sn-glycerol 3-phosphate (lysophosphatidic acid or LPA). Third, the enzyme 1-acyl-sn-glycerol-3-phosphate acyltransferase converts LPA into phosphatidic acid (PA or 1,2-diacyl-sn-glycerol 3-phosphate) by esterifying an acyl-group to the sn-2 position of the glycerol backbone. PA is then transferred to the inner mitochondrial membrane to continue cardiolipin synthesis. Fourth, magnesium-dependent phosphatidate cytidylyltransferase catalyzes the conversion of PA into CDP-diacylglycerol. Fifth, CDP-diacylglycerol--glycerol-3-phosphate 3-phosphatidyltransferase synthesizes phosphatidylglycerophosphate (PGP). Sixth, phosphatidylglycerophosphatase and protein-tyrosine phosphatase dephosphorylates PGP to form phosphatidylglycerol (PG). Last, cardiolipin synthase catalyzes the synthesis of cardiolipin by transferring a phosphatidyl group from a second CDP-diacylglycerol to PG. It requires a divalent metal cation cofactor.

References:
PMID 15057822, PMID 22673903, PMID 15489334, PMID 15632090